Alanine and aspartate metabolism in Lactobacillus agilis DSM 20509
Subsystem of AGORA2 Lactobacillus agilis DSM 20509, a genome-scale metabolic model of Lactobacillus agilis DSM 20509, version 2.01. It holds 7 reactions and 12 genes.
Reactions are grouped by the subsystem they have in other AGORA2 strains.

1. Alanine Racemase, EC 5.1.1.1
   L-alanine ⇌ D-alanine  (cytoplasm)
   Genes: FC14_RS00900

2. D-alanine--D-alanine ligase (EC 6.3.2.4)
   2 D-alanine + ATP → ADP + D-Alanyl-D-alanine + H+ + phosphate  (cytoplasm)

3. Argininosuccinate Lyase, EC 4.3.2.1
   N(omega)-(L-Arginino)succinate ⇌ L-arginine + Fumarate  (cytoplasm)
   Genes: FC14_RS05190

4. Argininosuccinate Synthase, EC 6.3.4.5
   L-aspartate + ATP + L-citrulline → AMP + N(omega)-(L-Arginino)succinate + H+ + Diphosphate  (cytoplasm)
   Genes: FC14_RS05195

5. Asparagine Synthase (Glutamine-Hydrolysing), EC 6.3.5.4
   L-aspartate + ATP + L-glutamine + H2O → AMP + L-asparagine + L-glutamate + H+ + Diphosphate  (cytoplasm)
   Genes: FC14_RS05905 or FC14_RS00185 or FC14_RS05465

6. L-Asparagine Amidohydrolase / Cyanoamino Acid Metabolism / Nitrogen Metabolism Ec:3.5.1.1 Ec:3.5.1.38
   L-asparagine + H2O → L-aspartate + Ammonium  (cytoplasm)
   Genes: FC14_RS02120

7. Aspartate Transaminase, EC 2.6.1.1
   2-Oxoglutarate + L-aspartate ⇌ L-glutamate + Oxaloacetate  (cytoplasm)
   Genes: FC14_RS08855 or FC14_RS01860 or FC14_RS03810 or FC14_RS00275 or FC14_RS09070

Genes: FC14_RS00900, FC14_RS05190, FC14_RS05195, FC14_RS05905, FC14_RS00185, FC14_RS05465, FC14_RS08855, FC14_RS01860, FC14_RS03810, FC14_RS00275, FC14_RS09070, FC14_RS02120